Path2Models BMID000000140721: Toluene degradation
Organism: Shigella flexneri serotype 5b (strain 8401)
4 reactions and 5 genes.
The model assigns no subsystems; reactions are grouped by the KEGG pathway of their KEGG reaction, so a group may be only a fragment of its pathway. Arrows are two-way because the pipeline did not curate directions.

1. dienelactone hydrolase (MNXR58015_i), EC 3.1.1.45
   H2O + 3-Chloro-2-methyldienelactone <=> H(+) + 3-chloro-2-methyl-maleylacetate  (intracellular)
   Genes: SFV_3052 or SFV_3668

2. dienelactone hydrolase (MNXR10797_i), EC 3.1.1.-, 3.1.1.45
   H2O + 2-chloro-5-methyl-dienelactone <=> H(+) + 2-chloro-5-methyl-maleylacetate  (intracellular)
   Genes: SFV_3052 or SFV_3668

3. Toluene,NADPH:oxogen oxidoreductase (3-hydroxylating) (MNXR15357_i), EC 1.14.13.-
   H2O + 3-phenylphenol + NADP(+) <=> H(+) + dioxygen + NADPH + toluene  (intracellular)
   Genes: SFV_0599

4. toluene,NADH:oxygen oxidoreductase (1,2-hydroxylating) (MNXR7592_i), EC 1.14.12.11
   H(+) + NADH(2-) + dioxygen + toluene <=> toluene-cis-1,2-dihydrodiol + NAD(+)  (intracellular)
   Genes: SFV_2588 or SFV_2590